Fatty acid oxidation in Acinetobacter pittii ANC 4052
Subsystem of AGORA2 Acinetobacter pittii ANC 4052, a genome-scale metabolic model of Acinetobacter pittii ANC 4052, version 2.01. It holds 10 reactions and 12 genes.

- Acetyl-CoA + Butanoyl-CoA <-> 3-Oxohexanoyl-CoA + CoA in the cytosol. acetyl-CoA C-acyltransferase (butanoyl-CoA) (r) (EC 2.3.1.16), encoded by (g.31207.CDS.98 or g.31207.CDS.2493 or g.31207.CDS.1408 or g.31207.CDS.3398) or (g.31207.CDS.98 or g.31207.CDS.2904 or g.31207.CDS.2120 or g.31207.CDS.2629 or g.31207.CDS.1408 or g.31207.CDS.3398 or g.31207.CDS.2493 or g.31207.CDS.2028 or g.31207.CDS.725). MetaNetX MNXR343.
- Acetyl-CoA + Hexanoyl-CoA (n-C6:0CoA) <-> 3-Oxooctanoyl-CoA + CoA in the cytosol. acetyl-CoA C-acyltransferase (hexanoyl-CoA) (r) (EC 2.3.1.16), encoded by g.31207.CDS.1408 or g.31207.CDS.3398 or g.31207.CDS.2493 or g.31207.CDS.98. MetaNetX MNXR344.
- Acetyl-CoA + Octanoyl-CoA (n-C8:0CoA) <-> 3-Oxodecanoyl-CoA + CoA in the cytosol. acetyl-CoA C-acyltransferase (octanoyl-CoA) (r) (EC 2.3.1.16), encoded by g.31207.CDS.3398 or g.31207.CDS.1408 or g.31207.CDS.2493 or g.31207.CDS.98. MetaNetX MNXR345.
- Acetyl-CoA + Decanoyl-CoA (n-C10:0CoA) <-> 3-Oxododecanoyl-CoA + CoA in the cytosol. acetyl-CoA C-acyltransferase (decanoyl-CoA) (r) (EC 2.3.1.16), encoded by g.31207.CDS.98 or g.31207.CDS.1408 or g.31207.CDS.3398 or g.31207.CDS.2493. MetaNetX MNXR346.
- Acetyl-CoA + Dodecanoyl-CoA (n-C12:0CoA) <-> 3-Oxotetradecanoyl-CoA + CoA in the cytosol. acetyl-CoA C-acyltransferase (dodecanoyl-CoA) (r) (EC 2.3.1.16), encoded by g.31207.CDS.98 or g.31207.CDS.1408 or g.31207.CDS.2493 or g.31207.CDS.3398. MetaNetX MNXR347.
- Acetyl-CoA + Tetradecanoyl-CoA (n-C14:0CoA) <-> 3-oxopalmitoyl-CoA(4-) + CoA in the cytosol. acetyl-CoA C-acyltransferase (tetradecanoyl-CoA) (r) (EC 2.3.1.16), encoded by g.31207.CDS.98 or g.31207.CDS.1408 or g.31207.CDS.2493 or g.31207.CDS.3398. MetaNetX MNXR348.
- Acetyl-CoA + ATP + Bicarbonate -> ADP + H+ + Malonyl-CoA + phosphate in the cytosol. Acetyl Coenzyme A Carboxylase (EC 6.4.1.2), encoded by 1217689.3.peg.1631. Rhea 11311; KEGG R00742; MetaNetX MNXR95219.
- acyl carrier protein + Malonyl-CoA <-> CoA + Malonyl-[acyl-carrier protein] in the cytosol. Malonyl Coenzyme A-Acp Transacylase (EC 2.3.1.85), encoded by 1217689.3.peg.1631. MetaNetX MNXR35619.
- H2O + Octanoyl-ACP (n-C8:0ACP) -> acyl carrier protein + H+ + octanoate (n-C8:0) in the cytosol. fatty-acyl-ACP hydrolase (EC 3.1.2.21), encoded by g.31207.CDS.1666. MetaNetX MNXR82687.
- acyl carrier protein + Acetyl-CoA <-> Acetyl-ACP + CoA in the cytosol. Acetyl Coenzyme A Acp Transacylase (EC 2.3.1.38), encoded by unknown gene and g.31207.CDS.2888. MetaNetX MNXR35617.

Genes: g.31207.CDS.98, g.31207.CDS.2493, g.31207.CDS.1408, g.31207.CDS.3398, g.31207.CDS.2904, g.31207.CDS.2120, g.31207.CDS.2629, g.31207.CDS.2028, g.31207.CDS.725, 1217689.3.peg.1631, g.31207.CDS.2888, g.31207.CDS.1666